Pathway: Metabolic pathways - Rhodothermus marinus DSM 4252 (part 7 of 7)
KEGG pathway rmr01100
Organism: Rhodothermus marinus DSM 4252 (Prokaryotes > Bacteria > Rhodothermota > Rhodothermus)
Projected from a reference pathway through KEGG orthologs, so not all of it need apply to this organism.

Further reactions
- 4-Aminobutyraldehyde <=> 4-Aminobutanoate. 4-Aminobutyraldehyde + NADP+ + H2O <=> 4-Aminobutanoate + NADPH + H+ (R01986, EC 1.2.1.3). Catalysed by aldehyde dehydrogenase (NAD+): Rmar_0821.
- 4-Aminobutyraldehyde <=> 4-Aminobutanoate. 4-Aminobutyraldehyde + NAD+ + H2O <=> 4-Aminobutanoate + NADH + H+ (R02549, EC 1.2.1.3). Catalysed by aldehyde dehydrogenase (NAD+): Rmar_0821.
- 3,4-Dihydroxymandelaldehyde <=> 3,4-Dihydroxyphenylethyleneglycol. 3,4-Dihydroxyphenylethyleneglycol + NAD+ <=> 3,4-Dihydroxymandelaldehyde + NADH + H+ (R04880, EC 1.1.1.1). Catalysed by alcohol dehydrogenase, propanol-preferring: Rmar_0121.
- N-Methylhydantoin <=> N-Carbamoylsarcosine. ATP + N-Methylhydantoin + 2 H2O <=> ADP + Orthophosphate + N-Carbamoylsarcosine (R03187, EC 3.5.2.14). Catalysed by N-methylhydantoinase A: Rmar_1063; N-methylhydantoinase B: Rmar_1062.
- L-Glutamate 5-semialdehyde <=> L-Glutamate. L-Glutamate 5-semialdehyde + NAD+ + H2O <=> L-Glutamate + NADH + H+ (R00245, EC 1.2.1.88). Catalysed by 1-pyrroline-5-carboxylate dehydrogenase: Rmar_1231.
- 3'-Phosphoadenylyl sulfate <=> Adenylyl sulfate. 3'-Phosphoadenylyl sulfate + H2O <=> Adenylyl sulfate + Orthophosphate (R00508, EC 3.1.3.7). Catalysed by 3'(2'), 5'-bisphosphate nucleotidase: Rmar_2420; bifunctional oligoribonuclease and PAP phosphatase NrnA: Rmar_1711.
- Parapyruvate <=> Pyruvate. Parapyruvate <=> 2 Pyruvate (R00008, EC 4.1.3.17). Catalysed by 4-hydroxy-4-methyl-2-oxoglutarate aldolase: Rmar_1391.
- Arabinan <=> L-Arabinose. Arabinan + H2O <=> Arabinan + L-Arabinose (R01762, EC 3.2.1.55). Catalysed by alpha-L-arabinofuranosidase: Rmar_0475.
- Lactose <=> alpha-D-Glucose + D-Galactose. Lactose + H2O <=> alpha-D-Glucose + D-Galactose (R01678, EC 3.2.1.23). Catalysed by beta-galactosidase: Rmar_1941.
- Raffinose <=> Sucrose. Raffinose + H2O <=> D-Galactose + Sucrose (R01103, EC 3.2.1.22). Catalysed by alpha-galactosidase: Rmar_2597.
- Melibiose <=> D-Glucose. Melibiose + H2O <=> D-Galactose + D-Glucose (R01101, EC 3.2.1.22). Catalysed by alpha-galactosidase: Rmar_2597.
- D-Gal alpha 1->6D-Gal alpha 1->6D-Glucose <=> D-Galactose. D-Gal alpha 1->6D-Gal alpha 1->6D-Glucose + H2O <=> D-Galactose + Melibiose (R05549, EC 3.2.1.22). Catalysed by alpha-galactosidase: Rmar_2597.
- Raffinose <=> Stachyose. Stachyose + H2O <=> Raffinose + D-Galactose (R03634, EC 3.2.1.22). Catalysed by alpha-galactosidase: Rmar_2597.
- sn-Glycerol 3-phosphate <=> Glycerone phosphate. sn-Glycerol 3-phosphate + NAD+ <=> Glycerone phosphate + NADH + H+ (R00842, EC 1.1.1.94). Catalysed by glycerol-3-phosphate dehydrogenase (NAD(P)+): Rmar_1270.
- sn-Glycerol 3-phosphate <=> Glycerone phosphate. sn-Glycerol 3-phosphate + NADP+ <=> Glycerone phosphate + NADPH + H+ (R00844, EC 1.1.1.94). Catalysed by glycerol-3-phosphate dehydrogenase (NAD(P)+): Rmar_1270.
- sn-Glycerol 3-phosphate <=> Glycerone phosphate. sn-Glycerol 3-phosphate + FAD <=> Glycerone phosphate + FADH2 (R00848, EC 1.1.5.3). Catalysed by glycerol-3-phosphate dehydrogenase: Rmar_0526.
- sn-Glycerol 3-phosphate <=> 1-Acyl-sn-glycerol 3-phosphate. Acyl phosphate + sn-Glycerol 3-phosphate <=> 1-Acyl-sn-glycerol 3-phosphate + Orthophosphate (R12241, EC 2.3.1.275). Catalysed by acyl phosphate:glycerol-3-phosphate acyltransferase: Rmar_1269.
- N-Acetyl-D-glucosamine 6-phosphate <=> N-Acetylmuramic acid 6-phosphate. (R)-Lactate + N-Acetyl-D-glucosamine 6-phosphate <=> N-Acetylmuramic acid 6-phosphate + H2O (R08555, EC 4.2.1.126). Catalysed by N-acetylmuramic acid 6-phosphate etherase: Rmar_2753.
- Lactosylceramide <=> Globotriaosylceramide. H2O + Globotriaosylceramide <=> D-Galactose + Lactosylceramide (R05961, EC 3.2.1.22). Catalysed by alpha-galactosidase: Rmar_2597.
- Globotriaosylceramide <=> Globoside. H2O + Globoside <=> N-Acetyl-D-galactosamine + Globotriaosylceramide (R05963, EC 3.2.1.52). Catalysed by hexosaminidase: Rmar_2797.
- GM3 <=> GM2. GM2 + H2O <=> GM3 + N-Acetyl-D-galactosamine (R06004, EC 3.2.1.52). Catalysed by hexosaminidase: Rmar_2797.
- 5-Dehydro-4-deoxy-D-glucuronate <=> (4S)-4,6-Dihydroxy-2,5-dioxohexanoate (R04383, EC 5.3.1.17). Catalysed by 4-deoxy-L-threo-5-hexosulose-uronate ketol-isomerase: Rmar_2302.
- 4-Deoxy-L-threo-hex-4-enopyranuronate <=> 5-Dehydro-4-deoxy-D-glucuronate (R13196, EC 4.2.99.25). Catalysed by unsaturated pyranuronate lyase: Rmar_1168, Rmar_2731.
- CDP-diacylglycerol + Phosphatidylglycerol <=> Cardiolipin. Phosphatidylglycerol + CDP-diacylglycerol <=> Cardiolipin + CMP (R02030, EC 2.7.8.41). Catalysed by cardiolipin synthase (CMP-forming): Rmar_2182, Rmar_2373.
- D-Glucose 6-phosphate <=> D-Glucose. ATP + D-Glucose <=> ADP + D-Glucose 6-phosphate (R00299, EC 2.7.1.2). Catalysed by glucokinase: Rmar_1690.
- D-Glucose 6-phosphate <=> D-Fructose 6-phosphate (R00771, EC 5.3.1.9). Catalysed by glucose-6-phosphate isomerase: Rmar_0033; glucose/mannose-6-phosphate isomerase: Rmar_1238.
- D-Glucose 6-phosphate <=> 1D-myo-Inositol 3-phosphate (R07324, EC 5.5.1.4). Catalysed by myo-inositol-1-phosphate synthase: Rmar_1195.
- Lactosylceramide <=> Glucosylceramide. Lactosylceramide + H2O <=> Glucosylceramide + D-Galactose (R03355, EC 3.2.1.23). Catalysed by beta-galactosidase: Rmar_1941.
- Lactosylceramide sulfate <=> Gangliotriaosylceramide-II3 sulfate. Gangliotriaosylceramide-II3 sulfate + H2O <=> Lactosylceramide sulfate + N-Acetyl-D-galactosamine (R12963, EC 3.2.1.52). Catalysed by hexosaminidase: Rmar_2797.
- Glutathione <=> Cys-Gly. Glutathione + H2O <=> Cys-Gly + L-Glutamate (R00494, EC 3.4.19.13). Catalysed by gamma-glutamyltranspeptidase / glutathione hydrolase: Rmar_2108, Rmar_2546.
- Cys-Gly <=> Glycine + L-Cysteine. Cys-Gly + H2O <=> L-Cysteine + Glycine (R00899, EC 3.4.11.1). Catalysed by leucyl aminopeptidase: Rmar_1710.
- Glutathione <=> (5-L-Glutamyl)-L-amino acid. Glutathione + L-Amino acid <=> Cys-Gly + (5-L-Glutamyl)-L-amino acid (R01262, EC 2.3.2.2). Catalysed by gamma-glutamyltranspeptidase / glutathione hydrolase: Rmar_2108, Rmar_2546.
- R-S-Glutathione <=> R-S-Cysteinylglycine. R-S-Glutathione + H2O <=> R-S-Cysteinylglycine + L-Glutamate (R03916, EC 2.3.2.2). Catalysed by gamma-glutamyltranspeptidase / glutathione hydrolase: Rmar_2108, Rmar_2546.
- R-S-Cysteinylglycine <=> S-Substituted L-cysteine. R-S-Cysteinylglycine + H2O <=> S-Substituted L-cysteine + Glycine (R04951, EC 3.4.11.1). Catalysed by leucyl aminopeptidase: Rmar_1710.
- 4-Carboxy-4-hydroxy-2-oxoadipate <=> Oxaloacetate. 4-Carboxy-4-hydroxy-2-oxoadipate <=> Oxaloacetate + Pyruvate (R00350, EC 4.1.3.17). Catalysed by 4-hydroxy-4-methyl-2-oxoglutarate aldolase: Rmar_1391.
- 4-Hydroxy-2-oxoglutarate <=> Glyoxylate. 4-Hydroxy-2-oxoglutarate <=> Pyruvate + Glyoxylate (R00470, EC 4.1.3.42). Catalysed by 2-dehydro-3-deoxyphosphogluconate aldolase / (4S)-4-hydroxy-2-oxoglutarate aldolase: Rmar_1159, Rmar_2276.
- L-Asparagine <=> L-Aspartate. L-Asparagine + H2O <=> L-Aspartate + Ammonia (R00485, EC 3.5.1.1). Catalysed by L-asparaginase: Rmar_0656; L-asparaginase / beta-aspartyl-peptidase: Rmar_1612.
- L-Asparagine <=> L-Aspartate. ATP + L-Aspartate + L-Glutamine + H2O <=> AMP + Diphosphate + L-Asparagine + L-Glutamate (R00578, EC 6.3.5.4). Catalysed by asparagine synthase (glutamine-hydrolysing): Rmar_0967, Rmar_2070, Rmar_2386.
- ITP <=> IMP. ITP + H2O <=> IMP + Diphosphate (R00720, EC 3.6.1.66). Catalysed by XTP/dITP diphosphohydrolase: Rmar_2368.
- ITP <=> IDP. ATP + IDP <=> ADP + ITP (R00722, EC 2.7.4.6). Catalysed by nucleoside-diphosphate kinase: Rmar_2216.
- Ethanol <=> Acetaldehyde. Ethanol + NAD+ <=> Acetaldehyde + NADH + H+ (R00754, EC 1.1.1.1). Catalysed by alcohol dehydrogenase, propanol-preferring: Rmar_0121.
- Dolichyl phosphate D-mannose <=> GDP-mannose + Dolichyl phosphate. GDP-mannose + Dolichyl phosphate <=> GDP + Dolichyl phosphate D-mannose (R01009, EC 2.4.1.83). Catalysed by dolichol-phosphate mannosyltransferase: Rmar_1399.
- ADP-ribose <=> D-Ribose 5-phosphate. ADP-ribose + H2O <=> AMP + D-Ribose 5-phosphate (R01054, EC 3.6.1.13, 3.6.1.-). Catalysed by ADP-ribose diphosphatase: Rmar_0039, Rmar_1927.
- O-Acetyl-L-homoserine <=> L-Homocysteine. O-Acetyl-L-homoserine + Hydrogen sulfide <=> L-Homocysteine + Acetate (R01287, EC 2.5.1.49). Catalysed by O-acetylhomoserine (thiol)-lyase: Rmar_0929, Rmar_2339.
- Acyl-[acyl-carrier protein] <=> trans-2,3-Dehydroacyl-[acyl-carrier protein]. Acyl-[acyl-carrier protein] + NADP+ <=> trans-2,3-Dehydroacyl-[acyl-carrier protein] + NADPH + H+ (R01404, EC 1.3.1.10). Catalysed by enoyl-[acyl-carrier protein] reductase I: Rmar_0386.
- 1,4-beta-D-Xylan <=> D-Xylose. D-Xylose + 1,4-beta-D-Xylan <=> 1,4-beta-D-Xylan + H2O (R01433, EC 3.2.1.37). Catalysed by xylan 1,4-beta-xylosidase: Rmar_1068.
- D-Xylose <=> D-Xylulose (R01432, EC 5.3.1.5). Catalysed by xylose isomerase: Rmar_0438.
- Cob(I)alamin <=> Cobamide coenzyme. ATP + Cob(I)alamin <=> Triphosphate + Cobamide coenzyme (R01492, EC 2.5.1.17). Catalysed by cob(I)alamin adenosyltransferase: Rmar_1592.
- Deoxycytidine <=> dCMP. dCMP + H2O <=> Deoxycytidine + Orthophosphate (R01664, EC 3.1.3.5, 3.1.3.-). Catalysed by 5'/3'-nucleotidase: Rmar_1955; pyrimidine 5'-nucleotidase: Rmar_0446.
- Deoxycytidine <=> dCMP. ATP + Deoxycytidine <=> ADP + dCMP (R01666, EC 2.7.1.74). Catalysed by deoxyadenosine/deoxycytidine kinase: Rmar_2346.
- Pyridoxal <=> Pyridoxamine. Pyridoxamine + H2O + Oxygen <=> Pyridoxal + Ammonia + Hydrogen peroxide (R01710, EC 1.4.3.5). Catalysed by pyridoxamine 5'-phosphate oxidase: Rmar_0186.
- Pyridoxal <=> Pyridoxine. Pyridoxine + Oxygen <=> Pyridoxal + Hydrogen peroxide (R01711, EC 1.4.3.5). Catalysed by pyridoxamine 5'-phosphate oxidase: Rmar_0186.
- (R)-S-Lactoylglutathione <=> (R)-Lactate. (R)-S-Lactoylglutathione + H2O <=> Glutathione + (R)-Lactate (R01736, EC 3.1.2.6). Catalysed by hydroxyacylglutathione hydrolase: Rmar_0243, Rmar_0267.
- O-Acetyl-L-homoserine <=> L-Homoserine. Acetyl-CoA + L-Homoserine <=> CoA + O-Acetyl-L-homoserine (R01776, EC 2.3.1.31). Catalysed by homoserine O-acetyltransferase/O-succinyltransferase: Rmar_0930.
- O-Acetyl-L-homoserine <=> L-Homocysteine. O-Acetyl-L-homoserine + Thiosulfate + Thioredoxin + H+ <=> L-Homocysteine + Sulfite + Thioredoxin disulfide + Acetate (R02026). Catalysed by cystathionine gamma-synthase: Rmar_0184, Rmar_1667; O-acetylhomoserine (thiol)-lyase: Rmar_0929, Rmar_2339.
- Imidazole-4-acetaldehyde <=> Imidazole-4-acetate. Imidazole-4-acetaldehyde + NAD+ + H2O <=> Imidazole-4-acetate + NADH + H+ (R04065, EC 1.2.1.3). Catalysed by aldehyde dehydrogenase (NAD+): Rmar_0821.
- Nicotinamide-beta-riboside <=> Nicotinamide. Nicotinamide-beta-riboside + Orthophosphate <=> Nicotinamide + alpha-D-Ribose 1-phosphate (R02294, EC 2.4.2.1). Catalysed by purine-nucleoside phosphorylase: Rmar_0664, Rmar_2166.
- Nicotinamide-beta-riboside <=> Nicotinamide D-ribonucleotide. Nicotinamide D-ribonucleotide + H2O <=> Nicotinamide-beta-riboside + Orthophosphate (R02323, EC 3.1.3.5). Catalysed by 5'/3'-nucleotidase: Rmar_1955.
- Nicotinamide D-ribonucleotide <=> NAD+. ATP + Nicotinamide D-ribonucleotide <=> Diphosphate + NAD+ (R00137, EC 2.7.7.18). Catalysed by nicotinate-nucleotide adenylyltransferase: Rmar_0680.
- L-Rhamnose <=> L-Rhamnulose (R02437, EC 5.3.1.14). Catalysed by L-rhamnose isomerase / sugar isomerase: Rmar_0692.
- L-Rhamnulose <=> L-Rhamnulose 1-phosphate. ATP + L-Rhamnulose <=> ADP + L-Rhamnulose 1-phosphate (R03014, EC 2.7.1.5). Catalysed by rhamnulokinase: Rmar_0693.
- Deoxycytidine <=> Deoxyuridine. Deoxycytidine + H2O <=> Deoxyuridine + Ammonia (R02485, EC 3.5.4.5). Catalysed by cytidine deaminase: Rmar_1339.
- Deoxyuridine <=> dUMP. ATP + Deoxyuridine <=> ADP + dUMP (R02099, EC 2.7.1.21). Catalysed by thymidine kinase: Rmar_2606.
- Deoxyuridine <=> dUMP. dUMP + H2O <=> Deoxyuridine + Orthophosphate (R02102, EC 3.1.3.5, 3.1.3.-). Catalysed by 5'/3'-nucleotidase: Rmar_1955; pyrimidine 5'-nucleotidase: Rmar_0446.
- Deoxyuridine <=> Uracil. Deoxyuridine + Orthophosphate <=> Uracil + 2-Deoxy-D-ribose 1-phosphate (R02484, EC 2.4.2.1). Catalysed by purine-nucleoside phosphorylase: Rmar_0664, Rmar_2166.
- beta-D-Fructose 6-phosphate <=> alpha-D-Glucose 6-phosphate. alpha-D-Glucose 6-phosphate <=> beta-D-Fructose 6-phosphate (R02740, EC 5.3.1.9). Catalysed by glucose-6-phosphate isomerase: Rmar_0033; glucose/mannose-6-phosphate isomerase: Rmar_1238.
- 2-Deoxy-D-ribose 5-phosphate <=> D-Glyceraldehyde 3-phosphate. 2-Deoxy-D-ribose 5-phosphate <=> D-Glyceraldehyde 3-phosphate + Acetaldehyde (R01066, EC 4.1.2.4). Catalysed by deoxyribose-phosphate aldolase: Rmar_1057.
- 3-Oxoacyl-[acyl-carrier protein] <=> (3R)-3-Hydroxyacyl-[acyl-carrier protein]. (3R)-3-Hydroxyacyl-[acyl-carrier protein] + NADP+ <=> 3-Oxoacyl-[acyl-carrier protein] + NADPH + H+ (R02767, EC 1.1.1.100). Catalysed by 3-oxoacyl-[acyl-carrier protein] reductase: Rmar_0816, Rmar_1167, Rmar_1603, Rmar_2136, Rmar_2450, Rmar_2612, Rmar_2801.
- UDP-N-acetylmuramoyl-L-alanine <=> UDP-N-acetylmuramoyl-L-alanyl-D-glutamate. ATP + UDP-N-acetylmuramoyl-L-alanine + D-Glutamate <=> ADP + Orthophosphate + UDP-N-acetylmuramoyl-L-alanyl-D-glutamate (R02783, EC 6.3.2.9). Catalysed by UDP-N-acetylmuramoylalanine--D-glutamate ligase: Rmar_2703.
- UDP-N-acetylmuramoyl-L-alanyl-gamma-D-glutamyl-L-lysine <=> UDPMurNAc(oyl-L-Ala-D-gamma-Glu-L-Lys-D-Ala-D-Ala). ATP + UDP-N-acetylmuramoyl-L-alanyl-gamma-D-glutamyl-L-lysine + D-Alanyl-D-alanine <=> ADP + Orthophosphate + UDPMurNAc(oyl-L-Ala-D-gamma-Glu-L-Lys-D-Ala-D-Ala) (R04573, EC 6.3.2.10). Catalysed by UDP-N-acetylmuramoyl-tripeptide--D-alanyl-D-alanine ligase: Rmar_2483.
- UDPMurNAc(oyl-L-Ala-D-gamma-Glu-L-Lys-D-Ala-D-Ala) <=> MurAc(oyl-L-Ala-D-gamma-Glu-L-Lys-D-Ala-D-Ala)-diphospho-undecaprenol. UDPMurNAc(oyl-L-Ala-D-gamma-Glu-L-Lys-D-Ala-D-Ala) + di-trans,poly-cis-Undecaprenyl phosphate <=> UMP + MurAc(oyl-L-Ala-D-gamma-Glu-L-Lys-D-Ala-D-Ala)-diphospho-undecaprenol (R05629, EC 2.7.8.13). Catalysed by phospho-N-acetylmuramoyl-pentapeptide-transferase: Rmar_2704.
- MurAc(oyl-L-Ala-D-gamma-Glu-L-Lys-D-Ala-D-Ala)-diphospho-undecaprenol <=> Undecaprenyl-diphospho-N-acetylmuramoyl-(N-acetylglucosamine)-L-alanyl-gamma-D-glutamyl-L-lysyl-D-alanyl-D-alanine. MurAc(oyl-L-Ala-D-gamma-Glu-L-Lys-D-Ala-D-Ala)-diphospho-undecaprenol + UDP-N-acetyl-alpha-D-glucosamine <=> Undecaprenyl-diphospho-N-acetylmuramoyl-(N-acetylglucosamine)-L-alanyl-gamma-D-glutamyl-L-lysyl-D-alanyl-D-alanine + UDP (R05662, EC 2.4.1.227). Catalysed by UDP-N-acetylglucosamine--N-acetylmuramyl-(pentapeptide) pyrophosphoryl-undecaprenol N-acetylglucosamine transferase: Rmar_2701.
- XTP <=> Xanthosine 5'-phosphate. XTP + H2O <=> Xanthosine 5'-phosphate + Diphosphate (R02720, EC 3.6.1.66). Catalysed by XTP/dITP diphosphohydrolase: Rmar_2368.
- Pantetheine <=> Pantetheine 4'-phosphate. ATP + Pantetheine <=> ADP + Pantetheine 4'-phosphate (R02971, EC 2.7.1.33). Catalysed by type III pantothenate kinase: Rmar_0383.
- 3-Mercaptolactate <=> Mercaptopyruvate. 3-Mercaptolactate + NAD+ <=> Mercaptopyruvate + NADH + H+ (R03104, EC 1.1.1.27). Catalysed by L-lactate dehydrogenase: Rmar_0132.
- UDP-N-acetylmuramoyl-L-alanine <=> UDP-N-acetylmuramate. ATP + UDP-N-acetylmuramate + L-Alanine <=> ADP + Orthophosphate + UDP-N-acetylmuramoyl-L-alanine (R03193, EC 6.3.2.8). Catalysed by UDP-N-acetylmuramate--alanine ligase: Rmar_2700.
- O-Acetyl-L-homoserine <=> L-Cystathionine. O-Acetyl-L-homoserine + L-Cysteine <=> L-Cystathionine + Acetate (R03217, EC 2.5.1.48). Catalysed by cystathionine gamma-synthase: Rmar_0184, Rmar_1667.
- 4-Trimethylammoniobutanal <=> 4-Trimethylammoniobutanoate. 4-Trimethylammoniobutanal + NAD+ + H2O <=> 4-Trimethylammoniobutanoate + NADH + H+ (R03283, EC 1.2.1.3). Catalysed by aldehyde dehydrogenase (NAD+): Rmar_0821.
- 3'-AMP <=> Adenosine. 3'-AMP + H2O <=> Adenosine + Orthophosphate (R01562, EC 3.1.3.6). Catalysed by 5'/3'-nucleotidase: Rmar_1955.
- 3'-UMP <=> Uridine. 3'-UMP + H2O <=> Uridine + Orthophosphate (R01877, EC 3.1.3.6). Catalysed by 5'/3'-nucleotidase: Rmar_1955.
- Carbamate <=> Carbamoyl phosphate. ATP + Carbamate <=> ADP + Carbamoyl phosphate (R01395, EC 6.3.5.5). Catalysed by carbamoyl-phosphate synthase large subunit: Rmar_2001; carbamoyl-phosphate synthase small subunit: Rmar_2002.
- L-Selenocysteine <=> L-Alanine + Hydrogen selenide. L-Selenocysteine + Reduced acceptor <=> Hydrogen selenide + L-Alanine + Acceptor (R03599, EC 4.4.1.16). Catalysed by cysteine desulfurase / selenocysteine lyase: Rmar_2025, Rmar_2656.
- Phylloquinone <=> Phylloquinol. Phylloquinone + NADH + H+ <=> Phylloquinol + NAD+ (R03816, EC 1.6.5.2). Catalysed by NAD(P)H dehydrogenase (quinone): Rmar_0396; NAD(P)H dehydrogenase (quinone): Rmar_2380.
- Glutaminyl-tRNA <=> L-Glutamyl-tRNA(Gln). Glutaminyl-tRNA + L-Glutamate + Orthophosphate + ADP <=> L-Glutamyl-tRNA(Gln) + L-Glutamine + ATP + H2O (R03905, EC 6.3.5.7). Catalysed by aspartyl-tRNA(Asn)/glutamyl-tRNA(Gln) amidotransferase subunit A: Rmar_2499; aspartyl-tRNA(Asn)/glutamyl-tRNA(Gln) amidotransferase subunit B: Rmar_1478; aspartyl-tRNA(Asn)/glutamyl-tRNA(Gln) amidotransferase subunit C: Rmar_0570.
- 3'-CMP <=> Cytidine. 3'-CMP + H2O <=> Cytidine + Orthophosphate (R02370, EC 3.1.3.6). Catalysed by 5'/3'-nucleotidase: Rmar_1955.
- 3-Hydroxyisovaleryl-CoA <=> 3-Methylcrotonyl-CoA. 3-Hydroxyisovaleryl-CoA <=> 3-Methylcrotonyl-CoA + H2O (R04137, EC 4.2.1.17). Catalysed by 3-hydroxyacyl-CoA dehydrogenase / enoyl-CoA hydratase / 3-hydroxybutyryl-CoA epimerase: Rmar_1469.
- Globoside <=> alpha-D-Galactosyl-(1->4)-beta-D-galactosyl-(1->4)-beta-D-glucosyl-(1<->1)-ceramide. alpha-D-Galactosyl-(1->4)-beta-D-galactosyl-(1->4)-beta-D-glucosyl-(1<->1)-ceramide + N-Acetyl-D-galactosamine <=> Globoside + H2O (R04184, EC 3.2.1.52). Catalysed by hexosaminidase: Rmar_2797.
- alpha-D-Galactosyl-(1->4)-beta-D-galactosyl-(1->4)-beta-D-glucosyl-(1<->1)-ceramide <=> Lactosylceramide. alpha-D-Galactosyl-(1->4)-beta-D-galactosyl-(1->4)-beta-D-glucosyl-(1<->1)-ceramide + H2O <=> D-Galactose + Lactosylceramide (R03618, EC 3.2.1.22). Catalysed by alpha-galactosidase: Rmar_2597.
- (2S,3S)-3-Hydroxy-2-methylbutanoyl-CoA <=> 2-Methylacetoacetyl-CoA. (2S,3S)-3-Hydroxy-2-methylbutanoyl-CoA + NAD+ <=> 2-Methylacetoacetyl-CoA + NADH + H+ (R04203, EC 1.1.1.35). Catalysed by 3-hydroxyacyl-CoA dehydrogenase / enoyl-CoA hydratase / 3-hydroxybutyryl-CoA epimerase: Rmar_1469.
- (2S,3S)-3-Hydroxy-2-methylbutanoyl-CoA <=> 2-Methylbut-2-enoyl-CoA. (2S,3S)-3-Hydroxy-2-methylbutanoyl-CoA <=> 2-Methylbut-2-enoyl-CoA + H2O (R04204, EC 4.2.1.17). Catalysed by 3-hydroxyacyl-CoA dehydrogenase / enoyl-CoA hydratase / 3-hydroxybutyryl-CoA epimerase: Rmar_1469.
- 2-Methylbut-2-enoyl-CoA <=> (S)-2-Methylbutanoyl-CoA. (S)-2-Methylbutanoyl-CoA + Acceptor <=> 2-Methylbut-2-enoyl-CoA + Reduced acceptor (R03172, EC 1.3.8.7). Catalysed by acyl-CoA dehydrogenase: Rmar_2207.
- N-Acetyl-D-galactosaminyl-(N-acetylneuraminyl)-D-galactosyl-D-glucosylceramide <=> GM3. N-Acetyl-D-galactosaminyl-(N-acetylneuraminyl)-D-galactosyl-D-glucosylceramide + H2O <=> GM3 + N-Acetyl-D-galactosamine (R04586, EC 3.2.1.52). Catalysed by hexosaminidase: Rmar_2797.
- 5-Hydroxyindoleacetaldehyde <=> 5-Hydroxyindoleacetate. 5-Hydroxyindoleacetaldehyde + NAD+ + H2O <=> 5-Hydroxyindoleacetate + H+ + NADH (R04903, EC 1.2.1.3). Catalysed by aldehyde dehydrogenase (NAD+): Rmar_0821.
- L-Selenocysteine <=> L-Selenocystathionine. O-Phosphorylhomoserine + L-Selenocysteine <=> L-Selenocystathionine + Orthophosphate (R04944, EC 2.5.1.48). Catalysed by cystathionine gamma-synthase: Rmar_0184, Rmar_1667.
- Selenohomocysteine <=> L-Selenomethionine. Selenohomocysteine + 5-Methyltetrahydropteroyltri-L-glutamate <=> L-Selenomethionine + Tetrahydropteroyltri-L-glutamate (R09365, EC 2.1.1.13, 2.1.1.14). Catalysed by 5-methyltetrahydrofolate--homocysteine methyltransferase: Rmar_2433; 5-methyltetrahydropteroyltriglutamate--homocysteine methyltransferase: Rmar_0427.
- L-Selenomethionine <=> Methaneselenol. L-Selenomethionine + H2O <=> Methaneselenol + Ammonia + 2-Oxobutanoate (R04770, EC 4.4.1.11). Catalysed by methionine-gamma-lyase: Rmar_1177.
- L-Selenomethionine <=> Selenomethionyl-tRNA(Met). ATP + L-Selenomethionine + tRNA(Met) <=> AMP + Diphosphate + Selenomethionyl-tRNA(Met) (R04773, EC 6.1.1.10). Catalysed by methionyl-tRNA synthetase: Rmar_1568.
- L-Selenocysteine <=> L-Selenocystathionine. O-Succinyl-L-homoserine + L-Selenocysteine <=> L-Selenocystathionine + Succinate (R04946, EC 2.5.1.48). Catalysed by cystathionine gamma-synthase: Rmar_0184, Rmar_1667.
- D-Urobilinogen <=> Bilirubin beta-diglucuronide. Bilirubin beta-diglucuronide + 2 H2O + 3 Reduced acceptor <=> D-Urobilinogen + 2 D-Glucuronate + 3 Acceptor (R04979, EC 3.2.1.31). Catalysed by beta-glucuronidase: Rmar_1185.
- GA2 <=> Lactosylceramide. GA2 + H2O <=> Lactosylceramide + N-Acetyl-D-galactosamine (R03492, EC 3.2.1.52). Catalysed by hexosaminidase: Rmar_2797.
- Guanosine 3'-phosphate <=> Guanosine. Guanosine 3'-phosphate + H2O <=> Guanosine + Orthophosphate (R02148, EC 3.1.3.6). Catalysed by 5'/3'-nucleotidase: Rmar_1955.
- trans-3-Chloroacrylic acid <=> trans-3-Chloroallyl aldehyde. trans-3-Chloroallyl aldehyde + H2O <=> trans-3-Chloroacrylic acid + 2 H+ (R05237, EC 1.2.1.3). Catalysed by aldehyde dehydrogenase (NAD+): Rmar_0821.
- trans-3-Chloroallyl aldehyde <=> trans-3-Chloro-2-propene-1-ol. trans-3-Chloro-2-propene-1-ol + NAD+ <=> trans-3-Chloroallyl aldehyde + NADH + H+ (R05233, EC 1.1.1.1). Catalysed by alcohol dehydrogenase, propanol-preferring: Rmar_0121.
- cis-3-Chloroacrylic acid <=> cis-3-Chloroallyl aldehyde. cis-3-Chloroallyl aldehyde + H2O <=> cis-3-Chloroacrylic acid + 2 H+ (R05238, EC 1.2.1.3). Catalysed by aldehyde dehydrogenase (NAD+): Rmar_0821.
- cis-3-Chloroallyl aldehyde <=> cis-3-Chloro-2-propene-1-ol. cis-3-Chloro-2-propene-1-ol + NAD+ <=> cis-3-Chloroallyl aldehyde + NADH + H+ (R05234, EC 1.1.1.1). Catalysed by alcohol dehydrogenase, propanol-preferring: Rmar_0121.
- Chloroacetic acid <=> Chloroacetaldehyde. Chloroacetaldehyde + NAD+ + H2O <=> Chloroacetic acid + NADH + H+ (R05286, EC 1.2.1.3). Catalysed by aldehyde dehydrogenase (NAD+): Rmar_0821.
- cis-2-Chloro-4-carboxymethylenebut-2-en-1,4-olide <=> 2-Chloromaleylacetate. cis-2-Chloro-4-carboxymethylenebut-2-en-1,4-olide + H2O <=> 2-Chloromaleylacetate (R05511, EC 3.1.1.45). Catalysed by carboxymethylenebutenolidase: Rmar_2600.
- 4-Chlorocatechol <=> 5-Chloro-2-hydroxymuconic semialdehyde. 4-Chlorocatechol + Oxygen <=> 5-Chloro-2-hydroxymuconic semialdehyde (R05406, EC 1.13.11.2). Catalysed by catechol 2,3-dioxygenase: Rmar_2383.
- L-Allothreonine <=> Glycine. L-Allothreonine <=> Glycine + Acetaldehyde (R06171, EC 4.1.2.48). Catalysed by threonine aldolase: Rmar_1115.
- 4-Fluoromuconolactone <=> 2-Maleylacetate. 4-Fluoromuconolactone + H2O <=> 2-Maleylacetate + Hydrofluoric acid (R08121, EC 3.1.1.45). Catalysed by carboxymethylenebutenolidase: Rmar_2600.
- Linamarin <=> Acetone cyanohydrin. Linamarin + H2O <=> Acetone cyanohydrin + beta-D-Glucose (R10040, EC 3.2.1.21). Catalysed by beta-glucosidase: Rmar_0536, Rmar_1080, Rmar_1081, Rmar_2069, Rmar_2616.
- L-Allothreonine <=> L-2-Amino-3-oxobutanoic acid. L-Allothreonine + NADP+ <=> L-2-Amino-3-oxobutanoic acid + NADPH + H+ (R10851, EC 1.1.1.381). Catalysed by 3-hydroxy acid dehydrogenase / malonic semialdehyde reductase: Rmar_0154.
- (S)-2-Aminobutanoate <=> 2-Oxobutanoate. (S)-2-Aminobutanoate + 2-Oxoglutarate <=> 2-Oxobutanoate + L-Glutamate (R10991, EC 2.6.1.42). Catalysed by branched-chain amino acid aminotransferase: Rmar_2679.
- Acyl-[acyl-carrier protein] <=> Acyl phosphate. Acyl-[acyl-carrier protein] + Orthophosphate <=> Acyl phosphate + Acyl-carrier protein (R12240, EC 2.3.1.274). Catalysed by phosphate acyltransferase: Rmar_2804.
- Daidzin <=> Daidzein. Daidzin + H2O <=> Daidzein + beta-D-Glucose (R13051, EC 3.2.1.21). Catalysed by beta-glucosidase: Rmar_0536, Rmar_1080, Rmar_1081, Rmar_2069, Rmar_2616.
- Acyl-[acyl-carrier protein] + Malonyl-[acyl-carrier protein] <=> 3-Oxoacyl-[acyl-carrier protein] + CO2 + Acyl-carrier protein (R02768, EC 2.3.1.179). Catalysed by 3-oxoacyl-[acyl-carrier-protein] synthase II: Rmar_2548, Rmar_2690.

Other genes on the map
- Rmar_0311: ATP synthase F0, A subunit [K02108]
- Rmar_0313: ATP synthase F0, B subunit [K02109]
- Rmar_0312: ATP synthase F0, C subunit [K02110]
- Rmar_0315: ATP synthase F1, alpha subunit [K02111; EC 7.1.2.2, 7.2.2.1]
- Rmar_0073: ATP synthase F1, beta subunit [K02112; EC 7.1.2.2, 7.2.2.1]
- Rmar_0314: ATP synthase F1, delta subunit [K02113]
- Rmar_0072: ATP synthase F1, epsilon subunit [K02114]
- Rmar_0316: ATP synthase F1, gamma subunit [K02115]
- Rmar_0161: cytochrome c oxidase subunit I [K02274; EC 7.1.1.9]
- Rmar_0230: cytochrome c oxidase, subunit I [K02274; EC 7.1.1.9]
- Rmar_1564: cytochrome c oxidase subunit I [K02274; EC 7.1.1.9]
- Rmar_0162: cytochrome c oxidase subunit II [K02275; EC 7.1.1.9]
- Rmar_0229: cytochrome c oxidase, subunit II [K02275; EC 7.1.1.9]
- Rmar_1565: cytochrome c oxidase subunit II [K02275; EC 7.1.1.9]
- Rmar_0231: cytochrome c oxidase subunit III [K02276; EC 7.1.1.9]
- Rmar_0232: caa(3)-type oxidase, subunit IV [K02277; EC 7.1.1.9]
- Rmar_1219: glucosamine-6-phosphate isomerase [K02564; EC 3.5.99.6]
- Rmar_2077: glucosamine-6-phosphate isomerase [K02564; EC 3.5.99.6]
- Rmar_2791: glucosamine-6-phosphate isomerase [K02564; EC 3.5.99.6]
- Rmar_2706: Peptidoglycan glycosyltransferase [K03587; EC 3.4.16.4]
- Rmar_1116: monofunctional biosynthetic peptidoglycan transglycosylase [K03814; EC 2.4.99.28]
- Rmar_2662: FAD-dependent pyridine nucleotide-disulphide oxidoreductase [K03885; EC 1.6.5.9]
- Rmar_0274: penicillin-binding protein, 1A family [K05366; EC 2.4.99.28, 3.4.16.4]
- Rmar_0630: penicillin-binding protein 2 [K05515; EC 3.4.16.4]
- Rmar_1876: D-alanyl-D-alaninecarboxypeptidase/D-alanyl-D-al anine-endopeptidase [K07259; EC 3.4.16.4, 3.4.21.-]
- Rmar_2219: D-alanyl-D-alaninecarboxypeptidase/D-alanyl-D-al anine-endopeptidase [K07259; EC 3.4.16.4, 3.4.21.-]
- Rmar_1438: ASPIC/UnbV domain protein [K21162]
- Rmar_1747: ASPIC/UnbV domain protein [K21162]
- Rmar_1753: ASPIC/UnbV domain protein [K21162]
- Rmar_1759: ASPIC/UnbV domain protein [K21162]
- Rmar_1760: ASPIC/UnbV domain protein [K21162]
- Rmar_2558: ceramide reductase [K28561; EC 1.-.-.-]

Modules complete in this genome
- Valine/isoleucine biosynthesis, pyruvate => valine / 2-oxobutanoate => isoleucine (M00019)
- Shikimate pathway, phosphoenolpyruvate + erythrose-4P => chorismate (M00022)
- Tryptophan biosynthesis, chorismate => tryptophan (M00023)
- Tetrahydrofolate biosynthesis, GTP => THF (M00126)
- De novo purine biosynthesis, PRPP + glutamine => IMP (M00048)
- Adenine ribonucleotide biosynthesis, IMP => ADP,ATP (M00049)
- Guanine ribonucleotide biosynthesis, IMP => GDP,GTP (M00050)
- Pyrimidine ribonucleotide biosynthesis, UMP => UDP/UTP,CDP/CTP (M00052)
- Deoxyribonucleotide biosynthesis, ADP/GDP/CDP/UDP => dATP/dGTP/dCTP/dUTP (M00053)
- beta-Oxidation, acyl-CoA synthesis (M00086)
- Histidine degradation, histidine => N-formiminoglutamate => glutamate (M00045)
- NADH:quinone oxidoreductase, prokaryotes (M00144)
- Succinate dehydrogenase, prokaryotes (M00149)
- Citrate cycle, first carbon oxidation, oxaloacetate => 2-oxoglutarate (M00010)
- Citrate cycle, second carbon oxidation, 2-oxoglutarate => oxaloacetate (M00011)
- Glyoxylate cycle (M00012)
- Glycolysis, core module involving three-carbon compounds (M00002)
- Gluconeogenesis, oxaloacetate => fructose-6P (M00003)
- Pentose phosphate pathway (Pentose phosphate cycle) (M00004)
- PRPP biosynthesis, ribose-5P => PRPP (M00005)
- Pentose phosphate pathway, oxidative phase, glucose-6P => ribulose-5P (M00006)
- Glycolysis (Embden-Meyerhof pathway), glucose => pyruvate (M00001)
- NAD biosynthesis, aspartate => quinolinate => NAD (M00115)
- Pentose phosphate pathway, non-oxidative phase, fructose-6P => ribose-5P (M00007)
- Citrate cycle (TCA cycle, Krebs cycle) (M00009)
- Threonine biosynthesis, aspartate => homoserine => threonine (M00018)
- Coenzyme A biosynthesis, pantothenate => CoA (M00120)
- Heme biosynthesis, plants and bacteria, glutamate => heme (M00121)
- Biotin biosynthesis, pimeloyl-ACP/CoA => biotin (M00123)
- Lycopene biosynthesis, geranylgeranyl-PP => lycopene (M00097)
- Cytochrome c oxidase, prokaryotes (M00155)
- Glycine cleavage system (M00621)
- Galactose degradation, Leloir pathway, galactose => alpha-D-glucose-1P (M00632)
- Assimilatory nitrate reduction, nitrate => ammonia (M00531)
- UDP-Gal biosynthesis, Gal => UDP-Gal (M00554)
- F-type ATPase, prokaryotes and chloroplasts (M00157)
- Leucine biosynthesis, 2-oxoisovalerate => 2-oxoisocaproate (M00432)
- Fatty acid biosynthesis, initiation (M00082)
- CAM (Crassulacean acid metabolism), dark (M00168)
- Pyruvate oxidation, pyruvate => acetyl-CoA (M00307)
- beta-Oxidation (M00087)
- Phosphatidylethanolamine (PE) biosynthesis, PA => PS => PE (M00093)
- dTDP-L-Rha biosynthesis, Glc-1P => dTDP-L-Rha (M00793)
- Glycogen biosynthesis, glucose-1P => glycogen/starch (M00854)
- Lipoic acid biosynthesis, plants and bacteria, octanoyl-ACP => dihydrolipoyl-E2/H (M00881)
- Molybdenum cofactor biosynthesis, GTP => molybdenum cofactor (M00880)
- Pyrimidine deoxyribonucleotide biosynthesis, UDP => dTTP (M00938)
- Proline degradation, proline => glutamate (M00970)
- PreQ1 biosynthesis, GTP => 7-Aminomethyl-7-deazaguanine (M00988)
- UDP-ManNAc3NAcA biosynthesis, UDP-GlcNAc => UDP-ManNAc3NAcA (M01035)
- Methylcitrate cycle (M00982)
- GDP-Man biosynthesis, Fru-6P => GDP-Man (M01000)

Related pathways
- Glycolysis / Gluconeogenesis; Citrate cycle (TCA cycle); Pentose phosphate pathway; Pentose and glucuronate interconversions; Fructose and mannose metabolism; Galactose metabolism; Ascorbate and aldarate metabolism; Fatty acid biosynthesis; Fatty acid degradation; Ubiquinone and other terpenoid-quinone biosynthesis; Oxidative phosphorylation; Arginine biosynthesis; Purine metabolism; Pyrimidine metabolism; Alanine, aspartate and glutamate metabolism; Glycine, serine and threonine metabolism; Monobactam biosynthesis; Cysteine and methionine metabolism; Valine, leucine and isoleucine degradation; Valine, leucine and isoleucine biosynthesis; Lysine biosynthesis; Lysine degradation; Penicillin and cephalosporin biosynthesis; Arginine and proline metabolism; Histidine metabolism; Tyrosine metabolism; Phenylalanine metabolism; Chlorocyclohexane and chlorobenzene degradation; Benzoate degradation; Fluorobenzoate degradation; Tryptophan metabolism; Phenylalanine, tyrosine and tryptophan biosynthesis; Novobiocin biosynthesis; beta-Alanine metabolism; Taurine and hypotaurine metabolism; Selenocompound metabolism; Cyanoamino acid metabolism; D-Amino acid metabolism; Glutathione metabolism; Starch and sucrose metabolism; Other glycan degradation; Amino sugar and nucleotide sugar metabolism; Streptomycin biosynthesis; Polyketide sugar unit biosynthesis; Acarbose and validamycin biosynthesis; O-Antigen nucleotide sugar biosynthesis; Peptidoglycan biosynthesis; Teichoic acid biosynthesis; Glycerolipid metabolism; Inositol phosphate metabolism; Glycerophospholipid metabolism; alpha-Linolenic acid metabolism; Sphingolipid metabolism; Pyruvate metabolism; Xylene degradation; Toluene degradation; Chloroalkane and chloroalkene degradation; Naphthalene degradation; Aminobenzoate degradation; Glyoxylate and dicarboxylate metabolism; Propanoate metabolism; Styrene degradation; Butanoate metabolism; C5-Branched dibasic acid metabolism; One carbon pool by folate; Methane metabolism; Carbon fixation by Calvin cycle; Other carbon fixation pathways; Thiamine metabolism; Riboflavin metabolism; Vitamin B6 metabolism; Nicotinate and nicotinamide metabolism; Pantothenate and CoA biosynthesis; Biotin metabolism; Lipoic acid metabolism; Folate biosynthesis; Porphyrin metabolism; Terpenoid backbone biosynthesis; Carotenoid biosynthesis; Pinene, camphor and geraniol degradation; Nitrogen metabolism; Sulfur metabolism; Caprolactam degradation; Degradation of flavonoids; Biosynthesis of various plant secondary metabolites; Biosynthesis of unsaturated fatty acids; Biosynthesis of type II polyketide products
